Biosynthesis of cofactors - Mesorhizobium jarvisii (part 2 of 2)
KEGG pathway mjr01240
Organism: Mesorhizobium jarvisii (Prokaryotes > Bacteria > Alphaproteobacteria > Mesorhizobium)
Projected from a reference pathway through KEGG orthologs, so not all of it need apply to this organism.

## Riboflavin biosynthesis, plants and bacteria, GTP => riboflavin/FMN/FAD (module M00125, partly present)
8. Riboflavin => FMN. ATP + Riboflavin <=> ADP + FMN (R00549, EC 2.7.1.26). Catalysed by riboflavin kinase / FMN adenylyltransferase: EB229_26320.
9. FMN => FAD. ATP + FMN <=> Diphosphate + FAD (R00161, EC 2.7.7.2). Catalysed by riboflavin kinase / FMN adenylyltransferase: EB229_26320.

## Pimeloyl-ACP biosynthesis, BioC-BioH pathway, malonyl-ACP => pimeloyl-ACP (module M00572, partly present)
1. Malonyl-[acyl-carrier protein] => Malonyl-[acp] methyl ester. Reaction R09543. No gene is listed for this step.
2. Malonyl-[acp] methyl ester => 3-Ketoglutaryl-[acp] methyl ester. Malonyl-[acp] methyl ester + Malonyl-[acyl-carrier protein] <=> 3-Ketoglutaryl-[acp] methyl ester + CO2 + Acyl-carrier protein (R10115, EC 2.3.1.179, 2.3.1.41). Catalysed by 3-oxoacyl-[acyl-carrier-protein] synthase I: EB229_00055, EB229_15475; 3-oxoacyl-[acyl-carrier-protein] synthase II: EB229_20190, EB229_20195, fabF (EB229_27260).
3. 3-Ketoglutaryl-[acp] methyl ester => 3-Hydroxyglutaryl-[acp] methyl ester. 3-Ketoglutaryl-[acp] methyl ester + NADPH + H+ <=> 3-Hydroxyglutaryl-[acp] methyl ester + NADP+ (R10116, EC 1.1.1.100). Catalysed by 3-oxoacyl-[acyl-carrier protein] reductase: EB229_02630, EB229_09960, EB229_10995, EB229_12990, EB229_13610, EB229_13615, fabG (EB229_15570), EB229_17030, EB229_18585, EB229_21540, EB229_22900, EB229_24930, fabG (EB229_27270), EB229_31090, fabG (EB229_33545).
4. 3-Hydroxyglutaryl-[acp] methyl ester => Enoylglutaryl-[acp] methyl ester. 3-Hydroxyglutaryl-[acp] methyl ester <=> Enoylglutaryl-[acp] methyl ester + H2O (R10117, EC 4.2.1.59). Catalysed by 3-hydroxyacyl-[acyl-carrier-protein] dehydratase: fabZ (EB229_22480).
5. Enoylglutaryl-[acp] methyl ester => Glutaryl-[acp] methyl ester. Enoylglutaryl-[acp] methyl ester + NADPH + H+ <=> Glutaryl-[acp] methyl ester + NADP+ (R10118, EC 1.3.1.10). Catalysed by enoyl-[acyl-carrier protein] reductase I: fabI (EB229_00060), fabI (EB229_28850).
6. Glutaryl-[acp] methyl ester => 3-Ketopimeloyl-[acp] methyl ester. Glutaryl-[acp] methyl ester + Malonyl-[acyl-carrier protein] <=> 3-Ketopimeloyl-[acp] methyl ester + CO2 + Acyl-carrier protein (R10119, EC 2.3.1.179, 2.3.1.41). Catalysed by 3-oxoacyl-[acyl-carrier-protein] synthase I: EB229_00055, EB229_15475; 3-oxoacyl-[acyl-carrier-protein] synthase II: EB229_20190, EB229_20195, fabF.
7. 3-Ketopimeloyl-[acp] methyl ester => 3-Hydroxypimeloyl-[acp] methyl ester. 3-Ketopimeloyl-[acp] methyl ester + NADPH + H+ <=> 3-Hydroxypimeloyl-[acp] methyl ester + NADP+ (R10120, EC 1.1.1.100). Catalysed by 3-oxoacyl-[acyl-carrier protein] reductase: EB229_02630, EB229_09960, EB229_10995, EB229_12990, EB229_13610, EB229_13615, fabG, EB229_17030, EB229_18585, EB229_21540, EB229_22900, EB229_24930, EB229_31090.
8. 3-Hydroxypimeloyl-[acp] methyl ester => Enoylpimeloyl-[acp] methyl ester. 3-Hydroxypimeloyl-[acp] methyl ester <=> Enoylpimeloyl-[acp] methyl ester + H2O (R10121, EC 4.2.1.59). Catalysed by 3-hydroxyacyl-[acyl-carrier-protein] dehydratase: fabZ.
9. Enoylpimeloyl-[acp] methyl ester => Pimeloyl-[acyl-carrier protein] methyl ester. Enoylpimeloyl-[acp] methyl ester + NADPH + H+ <=> Pimeloyl-[acyl-carrier protein] methyl ester + NADP+ (R10122, EC 1.3.1.10). Catalysed by enoyl-[acyl-carrier protein] reductase I: fabI.
10. Pimeloyl-[acyl-carrier protein] methyl ester => Pimeloyl-[acyl-carrier protein]. Reaction R09725. No gene is listed for this step.

## Tetrahydrofolate biosynthesis, mediated by ribA and trpF, GTP => THF (module M00840, partly present)
1. GTP => 2,5-Diamino-6-(5-phospho-D-ribosylamino)pyrimidin-4(3H)-one. Reaction R00425 (ribB), as in step 1 of module M00125.
2. 2,5-Diamino-6-(5-phospho-D-ribosylamino)pyrimidin-4(3H)-one => Dihydroneopterin phosphate. Reaction R11072. No gene is listed for this step.
3. Dihydroneopterin phosphate => 7,8-Dihydroneopterin. Reaction R04621. No gene is listed for this step.
4. 7,8-Dihydroneopterin => 6-(Hydroxymethyl)-7,8-dihydropterin. 7,8-Dihydroneopterin <=> Glycolaldehyde + 6-(Hydroxymethyl)-7,8-dihydropterin (R03504, EC 4.1.2.25). Catalysed by 7,8-dihydroneopterin aldolase/epimerase/oxygenase: folB (EB229_21620).
5. 6-(Hydroxymethyl)-7,8-dihydropterin => 6-Hydroxymethyl-7,8-dihydropterin diphosphate. ATP + 6-(Hydroxymethyl)-7,8-dihydropterin <=> AMP + 6-Hydroxymethyl-7,8-dihydropterin diphosphate (R03503, EC 2.7.6.3). Catalysed by 2-amino-4-hydroxy-6-hydroxymethyldihydropteridine diphosphokinase: folK (EB229_21625).
6. From the product of step 4: 6-(Hydroxymethyl)-7,8-dihydropterin => Dihydropteroate. 6-(Hydroxymethyl)-7,8-dihydropterin + 4-Aminobenzoate <=> Dihydropteroate + H2O (R03066, EC 2.5.1.15). Catalysed by dihydropteroate synthase: folP (EB229_21615).
7. From the product of step 5: 6-Hydroxymethyl-7,8-dihydropterin diphosphate => Dihydropteroate. 6-Hydroxymethyl-7,8-dihydropterin diphosphate + 4-Aminobenzoate <=> Diphosphate + Dihydropteroate (R03067, EC 2.5.1.15). Catalysed by dihydropteroate synthase: folP.
8. Dihydropteroate => Dihydrofolate. ATP + Dihydropteroate + L-Glutamate <=> ADP + Orthophosphate + Dihydrofolate (R02237, EC 6.3.2.12, 6.3.2.17). Catalysed by dihydrofolate synthase / folylpolyglutamate synthase: EB229_02090.
9. Dihydrofolate <=> Tetrahydrofolate. Tetrahydrofolate + NAD+ <=> Dihydrofolate + NADH + H+ (R00936, EC 1.5.1.3). Catalysed by dihydrofolate reductase: EB229_19120. Alternatively: Tetrahydrofolate + NADP+ <=> Dihydrofolate + NADPH + H+ (R00939, EC 1.5.1.3). Catalysed by dihydrofolate reductase: EB229_19120.

## De novo pyrimidine biosynthesis, glutamine (+ PRPP) => UMP (module M00051, partly present)
1. L-Glutamine => Carbamoyl phosphate. 2 ATP + L-Glutamine + HCO3- + H2O <=> 2 ADP + Orthophosphate + L-Glutamate + Carbamoyl phosphate (R00575, EC 6.3.5.5). Catalysed by carbamoyl-phosphate synthase large subunit: EB229_11965; carbamoyl-phosphate synthase small subunit: EB229_12060.
2. Carbamoyl phosphate => N-Carbamoyl-L-aspartate. Carbamoyl phosphate + L-Aspartate <=> Orthophosphate + N-Carbamoyl-L-aspartate (R01397, EC 2.1.3.2). Catalysed by aspartate carbamoyltransferase catalytic subunit: EB229_22285.
3. N-Carbamoyl-L-aspartate => (S)-Dihydroorotate. (S)-Dihydroorotate + H2O <=> N-Carbamoyl-L-aspartate (R01993, EC 3.5.2.3). Catalysed by dihydroorotase: EB229_04655, EB229_22280, EB229_27540, EB229_30875.
4. (S)-Dihydroorotate => Orotate. (S)-Dihydroorotate + Quinone <=> Orotate + Hydroquinone (R01868, EC 1.3.5.2). Catalysed by dihydroorotate dehydrogenase: EB229_34035.
5. Orotate + 5-Phospho-alpha-D-ribose 1-diphosphate => Orotidine 5'-phosphate. Orotidine 5'-phosphate + Diphosphate <=> Orotate + 5-Phospho-alpha-D-ribose 1-diphosphate (R01870, EC 2.4.2.10). Catalysed by orotate phosphoribosyltransferase: EB229_27650.
6. Orotidine 5'-phosphate => UMP. Orotidine 5'-phosphate <=> UMP + CO2 (R00965, EC 4.1.1.23). Catalysed by orotidine-5'-phosphate decarboxylase: EB229_03610.

## Ubiquinone biosynthesis, prokaryotes, chorismate (+ polyprenyl-PP) => ubiquinol (module M00117, partly present)
1. Chorismate <=> 4-Hydroxybenzoate. Reaction R01302. No gene is listed for this step.
2. 4-Hydroxybenzoate + all-trans-Polyprenyl diphosphate => 4-Hydroxy-3-polyprenylbenzoate. all-trans-Polyprenyl diphosphate + 4-Hydroxybenzoate <=> 4-Hydroxy-3-polyprenylbenzoate + Diphosphate (R05000, EC 2.5.1.39). Catalysed by 4-hydroxybenzoate polyprenyltransferase: EB229_28910.
3. 4-Hydroxy-3-polyprenylbenzoate => 2-Polyprenylphenol. Reaction R04985. No gene is listed for this step.
4. 2-Polyprenylphenol => 2-Polyprenyl-6-hydroxyphenol. Reaction R08768. No gene is listed for this step.
5. 2-Polyprenyl-6-hydroxyphenol => 2-Polyprenyl-6-methoxyphenol. 2-Polyprenyl-6-hydroxyphenol + S-Adenosyl-L-methionine <=> 2-Polyprenyl-6-methoxyphenol + S-Adenosyl-L-homocysteine (R08769, EC 2.1.1.222). Catalysed by 2-polyprenyl-6-hydroxyphenyl methylase / 3-demethylubiquinone-9 3-methyltransferase: ubiG (EB229_08435).
6. 2-Polyprenyl-6-methoxyphenol => 2-Methoxy-6-all-trans-polyprenyl-1,4-benzoquinol. 2-Polyprenyl-6-methoxyphenol + Oxygen <=> 2-Methoxy-6-all-trans-polyprenyl-1,4-benzoquinol + H2O (R12658, EC 1.14.13.-). Catalysed by 2-octaprenyl-6-methoxyphenol hydroxylase: EB229_05390, EB229_22980.
7. 2-Methoxy-6-all-trans-polyprenyl-1,4-benzoquinol => 5-Methoxy-2-methyl-3-(all-trans-polyprenyl)benzene-1,4-diol. S-Adenosyl-L-methionine + 2-Methoxy-6-all-trans-polyprenyl-1,4-benzoquinol <=> S-Adenosyl-L-homocysteine + 5-Methoxy-2-methyl-3-(all-trans-polyprenyl)benzene-1,4-diol (R09737, EC 2.1.1.201). Catalysed by demethylmenaquinone methyltransferase / 2-methoxy-6-polyprenyl-1,4-benzoquinol methylase: ubiE (EB229_09395).
8. 5-Methoxy-2-methyl-3-(all-trans-polyprenyl)benzene-1,4-diol => 3-Demethylubiquinol. Reaction R12067. No gene is listed for this step.
9. 3-Demethylubiquinol => Ubiquinol. S-Adenosyl-L-methionine + 3-Demethylubiquinol <=> S-Adenosyl-L-homocysteine + Ubiquinol (R12657, EC 2.1.1.64). Catalysed by 2-polyprenyl-6-hydroxyphenyl methylase / 3-demethylubiquinone-9 3-methyltransferase: ubiG.

## Pyridoxal phosphate biosynthesis, erythrose-4P => pyridoxal-P (module M00124, partly present)
1. D-Erythrose 4-phosphate <=> 4-Phospho-D-erythronate. Reaction R01825. No gene is listed for this step.
2. 4-Phospho-D-erythronate <=> 2-Oxo-3-hydroxy-4-phosphobutanoate. Reaction R04210. No gene is listed for this step.
3. 2-Oxo-3-hydroxy-4-phosphobutanoate <=> O-Phospho-4-hydroxy-L-threonine. O-Phospho-4-hydroxy-L-threonine + 2-Oxoglutarate <=> 2-Oxo-3-hydroxy-4-phosphobutanoate + L-Glutamate (R05085, EC 2.6.1.52). Catalysed by phosphoserine aminotransferase: EB229_06675.
4. O-Phospho-4-hydroxy-L-threonine => 2-Amino-3-oxo-4-phosphonooxybutyrate. O-Phospho-4-hydroxy-L-threonine + NAD+ <=> 2-Amino-3-oxo-4-phosphonooxybutyrate + NADH + H+ (R05681, EC 1.1.1.262). Catalysed by 4-hydroxythreonine-4-phosphate dehydrogenase: pdxA (EB229_27230).
5. 2-Amino-3-oxo-4-phosphonooxybutyrate => 3-Amino-2-oxopropyl phosphate. 2-Amino-3-oxo-4-phosphonooxybutyrate <=> 3-Amino-2-oxopropyl phosphate + CO2 (R07406, EC 1.1.1.262). Catalysed by 4-hydroxythreonine-4-phosphate dehydrogenase: pdxA.
6. 3-Amino-2-oxopropyl phosphate => Pyridoxine phosphate. 3-Amino-2-oxopropyl phosphate + 1-Deoxy-D-xylulose 5-phosphate <=> Pyridoxine phosphate + Orthophosphate + 2 H2O (R05838, EC 2.6.99.2). Catalysed by pyridoxine 5-phosphate synthase: EB229_19250.
7. Pyridoxine phosphate => Pyridoxal phosphate. Pyridoxine phosphate + Oxygen <=> Hydrogen peroxide + Pyridoxal phosphate (R00278, EC 1.4.3.5). Catalysed by pyridoxamine 5'-phosphate oxidase: EB229_28870.

## NAD biosynthesis, tryptophan => quinolinate => NAD (module M00912, partly present)
1. L-Tryptophan => L-Formylkynurenine. L-Tryptophan + Oxygen <=> L-Formylkynurenine (R00678, EC 1.13.11.11). Catalysed by tryptophan 2,3-dioxygenase: kynA (EB229_22545).
2. L-Formylkynurenine => L-Kynurenine. Reaction R01959. No gene is listed for this step.
3. L-Kynurenine => 3-Hydroxy-L-kynurenine. Reaction R01960. No gene is listed for this step.
4. 3-Hydroxy-L-kynurenine => 3-Hydroxyanthranilate. 3-Hydroxy-L-kynurenine + H2O <=> 3-Hydroxyanthranilate + L-Alanine (R02668, EC 3.7.1.3). Catalysed by kynureninase: kynU (EB229_22540).
5. 3-Hydroxyanthranilate => 2-Amino-3-carboxymuconate semialdehyde. Reaction R02665. No gene is listed for this step.
6. 2-Amino-3-carboxymuconate semialdehyde => Quinolinate. Quinolinate + H2O <=> 2-Amino-3-carboxymuconate semialdehyde (R04293). Non-enzymatic.
7. Quinolinate => Nicotinate D-ribonucleotide. Reaction R03348 (EB229_33495), as in step 3 of module M00115.
8. Nicotinate D-ribonucleotide => Deamino-NAD+. Reaction R03005 (EB229_06190), as in step 4 of module M00115.
9. Deamino-NAD+ => NAD+. Reaction R00189 (nadE, EB229_21500), as in step 5 of module M00115.

## Thiamine biosynthesis, prokaryotes, AIR (+ DXP/glycine) => TMP/TPP (module M00895, partly present)
1. Sulfur-carrier protein => Adenylyl-[sulfur-carrier protein]. Reaction R07459. No gene is listed for this step.
2. Adenylyl-[sulfur-carrier protein] => Thiocarboxy-[sulfur-carrier protein]. Reaction R07461. No gene is listed for this step.
3. New starting compound: Glycine => Iminoglycine. Glycine + Oxygen <=> Iminoglycine + Hydrogen peroxide (R07463, EC 1.4.3.19). Catalysed by glycine oxidase: thiO (EB229_33770).
4. 1-Deoxy-D-xylulose 5-phosphate + Iminoglycine + Thiocarboxy-[sulfur-carrier protein] => 2-[(2R,5Z)-2-Carboxy-4-methylthiazol-5(2H)-ylidene]ethyl phosphate. 1-Deoxy-D-xylulose 5-phosphate + Iminoglycine + Thiocarboxy-[sulfur-carrier protein] <=> 2-[(2R,5Z)-2-Carboxy-4-methylthiazol-5(2H)-ylidene]ethyl phosphate + Sulfur-carrier protein + 2 H2O (R10247, EC 2.8.1.10). Catalysed by thiazole synthase: EB229_33780.
5. 2-[(2R,5Z)-2-Carboxy-4-methylthiazol-5(2H)-ylidene]ethyl phosphate => 2-(2-Carboxy-4-methylthiazol-5-yl)ethyl phosphate. Reaction R09977. No gene is listed for this step.
6. New starting compound: Aminoimidazole ribotide => 4-Amino-2-methyl-5-(phosphooxymethyl)pyrimidine. Aminoimidazole ribotide + S-Adenosyl-L-methionine <=> 4-Amino-2-methyl-5-(phosphooxymethyl)pyrimidine + 5'-Deoxyadenosine + L-Methionine + Formate + CO (R03472, EC 4.1.99.17). Catalysed by phosphomethylpyrimidine synthase: thiC (EB229_33765).
7. 4-Amino-2-methyl-5-(phosphooxymethyl)pyrimidine => 4-Amino-5-hydroxymethyl-2-methylpyrimidine diphosphate. ATP + 4-Amino-2-methyl-5-(phosphooxymethyl)pyrimidine <=> ADP + 4-Amino-5-hydroxymethyl-2-methylpyrimidine diphosphate (R04509, EC 2.7.4.7). Catalysed by hydroxymethylpyrimidine/phosphomethylpyrimidine kinase: EB229_33790.
8. 4-Amino-5-hydroxymethyl-2-methylpyrimidine diphosphate + 2-(2-Carboxy-4-methylthiazol-5-yl)ethyl phosphate => Thiamin monophosphate. 4-Amino-5-hydroxymethyl-2-methylpyrimidine diphosphate + 2-(2-Carboxy-4-methylthiazol-5-yl)ethyl phosphate <=> Thiamin monophosphate + Diphosphate + CO2 (R10712, EC 2.5.1.3). Catalysed by thiamine-phosphate pyrophosphorylase: EB229_06520, EB229_33785.
9. Thiamin monophosphate => Thiamin diphosphate. Reaction R00617. No gene is listed for this step.

## Further reactions
Demethylmenaquinol => Menaquinol. Demethylmenaquinol + S-Adenosyl-L-methionine <=> Menaquinol + S-Adenosyl-L-homocysteine (R09736, EC 2.1.1.163). Catalysed by demethylmenaquinone methyltransferase / 2-methoxy-6-polyprenyl-1,4-benzoquinol methylase: ubiE.
Coproporphyrin III => Fe-coproporphyrin III. Fe-coproporphyrin III + 2 H+ <=> Coproporphyrin III + Fe2+ (R11329, EC 4.99.1.9). Catalysed by protoporphyrin/coproporphyrin ferrochelatase: EB229_09940.
Glycine => 5-Aminolevulinate. Succinyl-CoA + Glycine <=> 5-Aminolevulinate + CoA + CO2 (R00830, EC 2.3.1.37). Catalysed by 5-aminolevulinate synthase: hemA (EB229_15235), hemA (EB229_33975).
Sirohydrochlorin => Siroheme. Siroheme + 2 H+ <=> Fe2+ + Sirohydrochlorin (R02864, EC 4.99.1.4). Catalysed by uroporphyrin-III C-methyltransferase / precorrin-2 dehydrogenase / sirohydrochlorin ferrochelatase: cobA.
D-Glucose 1-phosphate => UDP-glucose. UTP + D-Glucose 1-phosphate <=> Diphosphate + UDP-glucose (R00289, EC 2.7.7.9). Catalysed by UTP--glucose-1-phosphate uridylyltransferase: EB229_01180, galU (EB229_09910).
UDP-glucose => UDP-glucuronate. UDP-glucose + H2O + 2 NAD+ <=> UDP-glucuronate + 2 NADH + 2 H+ (R00286, EC 1.1.1.22). Catalysed by UDPglucose 6-dehydrogenase: EB229_01230.
L-Gulonate => L-Gulono-1,4-lactone. L-Gulono-1,4-lactone + H2O <=> L-Gulonate (R02933, EC 3.1.1.17). Catalysed by gluconolactonase: EB229_05115, EB229_31085.
Thiamine => Thiamin diphosphate. ATP + Thiamine <=> AMP + Thiamin diphosphate (R00619, EC 2.7.6.2). Catalysed by thiamine pyrophosphokinase: EB229_06715.
3-Aminopropanal => beta-Alanine. 3-Aminopropanal + NAD+ + H2O <=> beta-Alanine + NADH + H+ (R00904, EC 1.2.1.3). Catalysed by aldehyde dehydrogenase (NAD+): EB229_03485, EB229_13425, EB229_15770, EB229_16160, EB229_32895.
8-Amino-7-(carboxyamino)nonanoate => Dethiobiotin. 8-Amino-7-(carboxyamino)nonanoate + ATP <=> Dethiobiotin + ADP + Orthophosphate (R12934, EC 6.3.3.3). Catalysed by dethiobiotin synthetase: bioD.
Chorismate => 4-Amino-4-deoxychorismate. Chorismate + L-Glutamine <=> 4-Amino-4-deoxychorismate + L-Glutamate (R01716, EC 2.6.1.85). Catalysed by para-aminobenzoate synthetase component I: EB229_09985.
4-Amino-4-deoxychorismate => 4-Aminobenzoate. 4-Amino-4-deoxychorismate <=> 4-Aminobenzoate + Pyruvate (R05553, EC 4.1.3.38). Catalysed by 4-amino-4-deoxychorismate lyase: EB229_09980.
Phylloquinone => Phylloquinol. Phylloquinone + NADH + H+ <=> Phylloquinol + NAD+ (R03816, EC 1.6.5.2). Catalysed by NAD(P)H dehydrogenase (quinone): EB229_12645, EB229_27440; NAD(P)H dehydrogenase (quinone): EB229_15965, EB229_19270.
Heme => Heme O. Heme + H2O + trans,trans-Farnesyl diphosphate <=> Heme O + Diphosphate (R07411, EC 2.5.1.141). Catalysed by heme o synthase: EB229_20720, EB229_28720.
Heme O => Heme A. Heme O + H2O + 2 Acceptor <=> Heme A + 2 Reduced acceptor (R07412, EC 1.17.99.9). Catalysed by heme a synthase: EB229_25435.
GTP => 7,8-Dihydroneopterin 3'-triphosphate. GTP + H2O <=> 7,8-Dihydroneopterin 3'-triphosphate + Formate (R00424, EC 3.5.4.16). Catalysed by GTP cyclohydrolase IA: folE (EB229_21075).
7,8-Dihydroneopterin 3'-triphosphate => 6-Pyruvoyltetrahydropterin. 7,8-Dihydroneopterin 3'-triphosphate <=> 6-Pyruvoyltetrahydropterin + Triphosphate (R04286, EC 4.2.3.12). Catalysed by 6-pyruvoyltetrahydropterin/6-carboxytetrahydropterin synthase: queD (EB229_32995), queD (EB229_33755).
4-Methyl-5-(2-phosphooxyethyl)thiazole + 4-Amino-5-hydroxymethyl-2-methylpyrimidine diphosphate => Thiamin monophosphate. 4-Amino-5-hydroxymethyl-2-methylpyrimidine diphosphate + 4-Methyl-5-(2-phosphooxyethyl)thiazole <=> Diphosphate + Thiamin monophosphate (R03223, EC 2.5.1.3). Catalysed by thiamine-phosphate pyrophosphorylase: EB229_06520, EB229_33785.
Menaquinone => Menaquinol. Menaquinone + H+ + NADH <=> Menaquinol + NAD+ (R02964, EC 1.6.5.2). Catalysed by NAD(P)H dehydrogenase (quinone): EB229_12645, EB229_27440; NAD(P)H dehydrogenase (quinone): EB229_15965, EB229_19270.
NAD+ => NADP+. ATP + NAD+ <=> ADP + NADP+ (R00104, EC 2.7.1.23). Catalysed by NAD+ kinase: EB229_23935.
Dihydrofolate <=> Folate. Dihydrofolate + NAD+ <=> Folate + NADH + H+ (R02235, EC 1.5.1.3). Catalysed by dihydrofolate reductase: EB229_19120.
Folate => Tetrahydrofolate. Tetrahydrofolate + 2 NAD+ <=> Folate + 2 NADH + 2 H+ (R00937, EC 1.5.1.3). Catalysed by dihydrofolate reductase: EB229_19120.
Tetrahydrofolate <=> THF-L-glutamate. ATP + Tetrahydrofolate + L-Glutamate <=> ADP + Orthophosphate + THF-L-glutamate (R00942, EC 6.3.2.17). Catalysed by dihydrofolate synthase / folylpolyglutamate synthase: EB229_02090.
Folate => Tetrahydrofolate. Tetrahydrofolate + 2 NADP+ <=> Folate + 2 NADPH + 2 H+ (R00940, EC 1.5.1.3). Catalysed by dihydrofolate reductase: EB229_19120.
Dihydrofolate <=> Folate. Dihydrofolate + NADP+ <=> Folate + NADPH + H+ (R02236, EC 1.5.1.3). Catalysed by dihydrofolate reductase: EB229_19120.
UDP-glucuronate <=> UDP-D-galacturonate (R01385, EC 5.1.3.6). Catalysed by UDP-glucuronate 4-epimerase: EB229_14015, EB229_28520.
4-Amino-5-hydroxymethyl-2-methylpyrimidine => 4-Amino-2-methyl-5-(phosphooxymethyl)pyrimidine. ATP + 4-Amino-5-hydroxymethyl-2-methylpyrimidine <=> ADP + 4-Amino-2-methyl-5-(phosphooxymethyl)pyrimidine (R03471, EC 2.7.1.49). Catalysed by hydroxymethylpyrimidine/phosphomethylpyrimidine kinase: EB229_33790.
Enzyme N6-(dihydrolipoyl)lysine <=> Enzyme N6-(lipoyl)lysine. Enzyme N6-(dihydrolipoyl)lysine + NAD+ <=> Enzyme N6-(lipoyl)lysine + NADH + H+ (R07618, EC 1.8.1.4). Catalysed by dihydrolipoyl dehydrogenase: lpdA (EB229_04570), EB229_05230, lpdA (EB229_23300).
Pyridoxal <=> Pyridoxal phosphate. ATP + Pyridoxal <=> ADP + Pyridoxal phosphate (R00174, EC 2.7.1.35). Catalysed by pyridoxine kinase: pdxY (EB229_05845).
L-Methionine => S-Adenosyl-L-methionine. Orthophosphate + Diphosphate + S-Adenosyl-L-methionine <=> ATP + L-Methionine + H2O (R00177, EC 2.5.1.6). Catalysed by S-adenosylmethionine synthetase: EB229_00130, EB229_32340.
Nicotinamide => Nicotinate. Nicotinamide + H2O <=> Nicotinate + Ammonia (R01268, EC 3.5.1.19). Catalysed by nicotinamidase/pyrazinamidase: EB229_02975.
Nicotinate => Nicotinate D-ribonucleotide. Nicotinate D-ribonucleotide + Diphosphate + ADP + Orthophosphate <=> Nicotinate + 5-Phospho-alpha-D-ribose 1-diphosphate + ATP + H2O + H+ (R01724, EC 6.3.4.21). Catalysed by nicotinate phosphoribosyltransferase: pncB (EB229_02925).
Cob(I)alamin => Cobamide coenzyme. ATP + Cob(I)alamin <=> Triphosphate + Cobamide coenzyme (R01492, EC 2.5.1.17). Catalysed by cob(I)alamin adenosyltransferase: EB229_08255; cob(I)alamin adenosyltransferase: cobO.
Pyridoxine <=> Pyridoxine phosphate. ATP + Pyridoxine <=> ADP + Pyridoxine phosphate (R01909, EC 2.7.1.35). Catalysed by pyridoxine kinase: pdxY.
3-(4-Hydroxyphenyl)pyruvate => Homogentisate. 3-(4-Hydroxyphenyl)pyruvate + Oxygen <=> Homogentisate + CO2 (R02521, EC 1.13.11.27). Catalysed by 4-hydroxyphenylpyruvate dioxygenase: hppD (EB229_26060).
L-Cysteine => [Enzyme]-S-sulfanylcysteine. [Enzyme]-cysteine + L-Cysteine <=> [Enzyme]-S-sulfanylcysteine + L-Alanine (R07460, EC 2.8.1.7). Catalysed by cysteine desulfurase: EB229_24805, nifS (EB229_33355).
Reduced FMN => Dimethylbenzimidazole. Reduced FMN + Oxygen <=> Dimethylbenzimidazole + D-Erythrose 4-phosphate + H2O (R09083, EC 1.13.11.79). Catalysed by 5,6-dimethylbenzimidazole synthase: bluB (EB229_28810).
7,8-Dihydrobiopterin => Tetrahydrobiopterin. Tetrahydrobiopterin + NADP+ <=> 7,8-Dihydrobiopterin + NADPH + H+ (R11765, EC 1.5.1.3). Catalysed by dihydrofolate reductase: EB229_19120.
THF-polyglutamate <=> THF-polyglutamate. ATP + THF-polyglutamate(n) + L-Glutamate <=> ADP + Orthophosphate + THF-polyglutamate(n+1) (R04241, EC 6.3.2.17). Catalysed by dihydrofolate synthase / folylpolyglutamate synthase: EB229_02090.

## Modules complete in this genome
Adenine ribonucleotide biosynthesis, IMP => ADP,ATP (M00049)
Pyrimidine ribonucleotide biosynthesis, UMP => UDP/UTP,CDP/CTP (M00052)
C1-unit interconversion, prokaryotes (M00140)
NAD biosynthesis, aspartate => quinolinate => NAD (M00115)
Glutathione biosynthesis, glutamate => glutathione (M00118)
Pantothenate biosynthesis, valine/L-aspartate => pantothenate (M00119)
Coenzyme A biosynthesis, pantothenate => CoA (M00120)
Biotin biosynthesis, pimeloyl-ACP/CoA => biotin (M00123)
Lipoic acid biosynthesis, plants and bacteria, octanoyl-ACP => dihydrolipoyl-E2/H (M00881)
Molybdenum cofactor biosynthesis, GTP => molybdenum cofactor (M00880)
Cobalamin biosynthesis, aerobic, uroporphyrinogen III => precorrin 2 => cobyrinate a,c-diamide (M00925)
